Lactobacillus parabuchneri strain FAM21809 (Tjmoutinho/Lactobacillus): Terpenoid backbone biosynthesis
Organism: Lentilactobacillus parabuchneri
10 reactions and 9 genes.
The model file names no subsystems; reactions are grouped by the subsystem or pathway that their identifiers have in BiGG, VMH, KEGG or MetaCyc, so a group may be only a fragment of its pathway.

reaction | equation | compartment | EC | gene rule | PMID
ATP:4-(Cytidine 5'-diphospho)-2-C-methyl-D-erythritol 2-phosphotransferase | ATP + 4--cytidine5-diphospho-2-C-methyl-D-erythritol <-> ADP + H+ + 2-phospho-4--cytidine5-diphospho-2-C-methyl-D-erythritol | cytosol | 2.7.1.148 | 152331_._26_._peg_._1790 | -
ATP:(R)-mevalonate 5-phosphotransferase | ATP + Mevalonic acid <-> ADP + H+ + 5-phosphomevalonate | cytosol | 2.7.1.36 | 152331_._26_._peg_._2325 or 152331_._26_._peg_._1141 | -
ATP:(R)-5-phosphomevalonate phosphotransferase | ATP + H+ + 5-phosphomevalonate <-> ADP + 5-diphosphomevalonate | cytosol | 2.7.4.2 | 152331_._26_._peg_._2327 | -
ATP:(R)-5-diphosphomevalonate carboxy-lyase (adding ATP; isopentenyl-diphosphate-forming) | ATP + 5-diphosphomevalonate -> ADP + Phosphate + CO2 + Isopentenyldiphosphate | cytosol | 4.1.1.33 | 152331_._26_._peg_._2326 | -
Isopentenyl-diphosphate delta3-delta2-isomerase | Isopentenyldiphosphate <-> DMAPP | cytosol | 5.3.3.2 | 152331_._26_._peg_._2328 | -
Dimethylallyl-diphosphate:isopentenyl-diphosphate | Isopentenyldiphosphate + DMAPP -> PPi + H+ + Geranyldiphosphate | cytosol | 2.5.1.1 | 152331_._26_._peg_._2250 | -
Geranyl-diphosphate:isopentenyl-diphosphate geranyltrans-transferase | Isopentenyldiphosphate + Geranyldiphosphate -> PPi + H+ + Farnesyldiphosphate | cytosol | 2.5.1.10 | 152331_._26_._peg_._2250 or 152331_._26_._peg_._2250 | -
Undecaprenyl diphosphate synthase | 8 Isopentenyldiphosphate + Farnesyldiphosphate <-> 8 PPi + 8 H+ + Bactoprenyl diphosphate | cytosol | 2.5.1.31 | 152331_._26_._peg_._2420 | -
(2E,6E)-farnesyl-diphosphate:isopentenyl-diphosphate farnesyltranstransferase (adding 3 isopentenyl units) | 3 Isopentenyldiphosphate + Farnesyldiphosphate -> 3 PPi + 3 H+ + all-trans-Hexaprenyl diphosphate | cytosol | 2.5.1.83 | - | -
(R)-Mevalonate:NAD+ oxidoreductase (CoA-acetylating) | 2 NAD + CoA + Mevalonic acid <-> 2 NADH + 2 H+ + HMG-CoA | cytosol | 1.1.1.88 | 152331_._26_._peg_._1781 | -

Genes: 152331_._26_._peg_._2328, 152331_._26_._peg_._1790, 152331_._26_._peg_._2326, 152331_._26_._peg_._2325, 152331_._26_._peg_._1141, 152331_._26_._peg_._1781, 152331_._26_._peg_._2250, 152331_._26_._peg_._2327, 152331_._26_._peg_._2420